# Phosphatidylethanolamine Biosynthesis PE(18:3(9Z,12Z,15Z)/18:0) (SMP0166877, PW168546)

Organism: Rattus norvegicus
Category: Metabolite Pathway / Metabolic
Propagated by homology from SMP0015350

## Description
Phosphatidylethanolamines (PE) are a class of phospholipids that incorporate a phosphoric acid headgroup into a diacylglycerol backbone. They are the second most abundant phospholipid in eukaryotic cell membranes, and contrary to phosphatidylcholine, it is concentrated with phosphatidylserine in the cell membrane's inner leaflet. In Homo sapiens, there exist two phosphatidylethanolamine biosynthesis pathways. In the visualization, all enzymes that are dark green in colour are membrane-localized. The first pathway synthesizes phosphatidylethanolamine from ethanolamine via the Kennedy pathway. First, the cytosol-localized enzyme choline/ethanolamine kinase catalyzes the conversion of choline into phosphocholine. Second, choline-phosphate cytidylyltransferase, localized to the endoplasmic reticulum membrane, catalyzes the conversion of phosphocholine to CDP-choline. Last, choline/ethanolaminephosphotransferase catalyzes phosphatidylcholine biosynthesis from CDP-choline. It requires either magnesium or manganese ions as cofactors. Phosphatidylethanolamine is also synthesized from phosphatidylserine at the mitochondrial inner membrane by phosphatidylserine decarboxylase. Phosphatidylserine, itself, is synthesized using a base-exchange reaction with phosphatidylcholine. This reaction is catalyzed by phosphatidylserine synthase which is located in the endoplasmic reticulum membrane.

## Proteins
Choline/ethanolamine kinase; Choline-phosphate cytidylyltransferase B; PhosphatidylSerine SYnthase; Choline/EthanolaminePhosphoTransferase

## Genes in the diagram
Etnk2, Pcyt1b, Ptdss1, Pisd, Selenoi

## Metabolites
Adenosine diphosphate; Adenosine triphosphate; Carbon dioxide; CDP-ethanolamine; Choline; Cytidine monophosphate; Cytidine triphosphate; DG(18:3(9Z,12Z,15Z)/18:0/0:0); Ethanolamine; Hydrogen Ion; L-Serine; O-Phosphoethanolamine; PC(18:3(9Z,12Z,15Z)/18:0); PE(18:3(9Z,12Z,15Z)/18:0); Phosphatidylcholine; PS(18:3(9Z,12Z,15Z)/18:0); Pyrophosphate

## Reactions among these elements
1. Ethanolamine + Adenosine triphosphate => O-Phosphoethanolamine + Adenosine diphosphate + Hydrogen Ion; enzyme: Choline/ethanolamine kinase (Chka)
2. CDP-ethanolamine + DG(18:3(9Z,12Z,15Z)/18:0/0:0) => Cytidine monophosphate + PE(18:3(9Z,12Z,15Z)/18:0); enzyme: Choline/ethanolaminephosphotransferase
3. PC(18:3(9Z,12Z,15Z)/18:0) + L-Serine => Choline + PS(18:3(9Z,12Z,15Z)/18:0); enzyme: Phosphatidylserine synthase
4. PS(18:3(9Z,12Z,15Z)/18:0) => PE(18:3(9Z,12Z,15Z)/18:0) + Carbon dioxide; enzyme: Phosphatidylserine decarboxylase

## References
PMID 15057822, PMID 15632090, PMID 22673903